Nitrogen metabolism in Dialister pneumosintes (metagenomic species pangenome msp_1193)
Subsystem of Gut microbiome atlas model msp_1193, a genome-scale metabolic model of Dialister pneumosintes (metagenomic species pangenome msp_1193). It holds 4 reactions.
The model file names no subsystems; reactions are grouped by the subsystem or pathway that their identifiers have in BiGG, VMH, KEGG or MetaCyc, so a group may be only a fragment of its pathway.

1. Nitrile aminohydrolase, EC 3.5.5.1, 3.5.5.2, 3.5.5.5, 3.5.5.7
   2 H2O + R-CN <=> NH3 + Carboxylic acid  (cytosol)

2. ATP:carbamate phosphotransferase, EC 2.7.2.2
   ADP + Carbamoylphosphate => ATP + H+ + Carbamate  (cytosol)

3. ethylnitronate:oxygen 2-oxidoreductase (nitrite-forming), EC 1.13.12.16
   O2 + FMNH2 + Ethylnitronate => H2O + FMN + Acetaldehyde + Nitrite  (cytosol)

4. Ammonia:ferredoxin oxidoreductase, EC 1.7.7.1
   8 H+ + Nitrite + 6 Reducedferredoxin => 2 H2O + NH3 + 6 Oxidizedferredoxin  (cytosol)